Folate biosynthesis in an organism or community that the file does not name
Subsystem of SRR9220554.asm1 (Gibbons-Lab/2021_microbiome_course_data), a genome-scale metabolic model of an organism or community that the file does not name. It holds 5 reactions and 3 genes.
The model file names no subsystems; reactions are grouped by the subsystem or pathway that their identifiers have in BiGG, VMH, KEGG or MetaCyc, so a group may be only a fragment of its pathway.

1. Dihydrofolate:NAD+ oxidoreductase (DHFOR), EC 1.5.1.3
   Folate + H+ + NADH -> 7,8-Dihydrofolate + NAD+  (cytosol)
   Genes: k141_23_252

2. Dihydroneopterin aldolase (DHNPA_1)
   Dihydroneopterin -> 2 Amino 4 hydroxy 6 hydroxymethyl 7 8 dihydropteridine + Glycolaldehyde  (cytosol)
   Genes: k141_23_228

3. Dihydropteroate synthase (DHPS)
   2 Amino 4 hydroxy 6 hydroxymethyl 7 8 dihydropteridine + 4-Aminobenzoate -> Dihydropteroate + H2O  (cytosol)
   Genes: k141_23_229

4. 5,6,7,8-Tetrahydrofolate:NAD+ oxidoreductase (THFOR1), EC 1.5.1.3
   Folate + 2 H+ + 2 NADH -> 2 NAD+ + 5,6,7,8-Tetrahydrofolate  (cytosol)
   Genes: k141_23_252

5. 5,6,7,8-Tetrahydrofolate:NADP+ oxidoreductase (THFOR2), EC 1.5.1.3
   Folate + 2 H+ + 2 NADPH -> 2 NADP+ + 5,6,7,8-Tetrahydrofolate  (cytosol)
   Genes: k141_23_252

Genes: k141_23_252, k141_23_228, k141_23_229